One subsystem of AGORA2 Bifidobacterium animalis subsp lactis BS 01, a genome-scale metabolic model of Bifidobacterium animalis subsp lactis BS 01, version 2.01: 6 reactions and 8 genes.

1. UDP-apiose:apigenin 7-O-beta-D-glucoside 2-O-beta-D-apiofuranosyltransferase
   Apigenin 7-O-beta-D-glucoside + UDP-apiose ⇌ Apigenin 7-O-[beta-D-apiosyl-(1->2)-beta-D-glucoside] + H+ + UDP  (cytosol)
   Genes: FEM_RS00725

2. arabinotriose arabinosidase, EC 3.2.1.55
   Arabinotriose + 2 H2O → 3 L-arabinose  (extracellular space)
   Genes: FEM_RS00530

3. a-galactosidase (melibiose), EC 3.2.1.22
   H2O + Melibiose → D-Galactose + D-glucose  (cytosol)
   Genes: WP_014482450.1 or WP_004218969.1 or WP_004219242.1 or FEM_RS07805 or FEM_RS00065

4. a-galactosidase (stachyose), EC 3.2.1.22
   H2O + Stachyose ⇌ D-Galactose + Raffinose  (cytosol)
   Genes: WP_004218969.1 or WP_014482450.1 or FEM_RS07805 or WP_004219242.1 or FEM_RS00065

5. Raffinose galactohydrolase, EC 3.2.1.22
   H2O + Raffinose → D-Galactose + Sucrose  (cytosol)
   Genes: WP_004218969.1 or WP_014482450.1 or WP_004219242.1 or FEM_RS07805 or FEM_RS00065

6. sucrose hydrolyzing enzyme, EC 3.2.1.26
   H2O + Sucrose → D-Fructose + D-glucose  (cytosol)
   Genes: FEM_RS00030

Genes: FEM_RS00725, FEM_RS00530, WP_014482450.1, WP_004218969.1, WP_004219242.1, FEM_RS07805, FEM_RS00065, FEM_RS00030

Subsystem: Plant polysaccharide degradation